A KEGG organism pathway
Organism: Glaesserella sp. 15-184 (Prokaryotes > Bacteria > other Gammaproteobacteria > Glaesserella)
Derived from the reference map by orthology, which does not show that the pathway is active here.
Only part of this genome's gene assignments is listed here. (part 2 of 6)

Reaction sequence 8 (genes listed for only part of it):
6. From the product of step 3: L-Homoserine <=> O-Phospho-L-homoserine. ATP + L-Homoserine <=> ADP + O-Phospho-L-homoserine (R01771, EC 2.7.1.39). Catalysed by homoserine kinase: CJD39_01830.
7. O-Phospho-L-homoserine <=> L-Cystathionine. Reaction R13363.
8. L-Cystathionine <=> L-Homocysteine. L-Cystathionine + H2O <=> L-Homocysteine + Ammonia + Pyruvate (R01286, EC 4.4.1.13). Catalysed by cysteine-S-conjugate beta-lyase: CJD39_05375; cysteine-S-conjugate beta-lyase: CJD39_10045.
9. L-Homocysteine <=> L-Methionine. 5-Methyltetrahydrofolate + L-Homocysteine <=> Tetrahydrofolate + L-Methionine (R00946, EC 2.1.1.13). Catalysed by 5-methyltetrahydrofolate--homocysteine methyltransferase: CJD39_04795. Alternatively: 5-Methyltetrahydropteroyltri-L-glutamate + L-Homocysteine <=> Tetrahydropteroyltri-L-glutamate + L-Methionine (R04405, EC 2.1.1.14). Catalysed by 5-methyltetrahydropteroyltriglutamate--homocysteine methyltransferase: CJD39_00465.

Reaction sequence 9:
1. L-Glutamate <=> L-Glutamyl-tRNA(Glu). tRNA(Glu) + L-Glutamate + ATP <=> L-Glutamyl-tRNA(Glu) + Diphosphate + AMP (R05578, EC 6.1.1.17). Catalysed by glutamyl-tRNA synthetase: CJD39_07470.
2. L-Glutamyl-tRNA(Glu) <=> (S)-4-Amino-5-oxopentanoate. L-Glutamyl-tRNA(Glu) + NADPH + H+ <=> (S)-4-Amino-5-oxopentanoate + tRNA(Glu) + NADP+ (R04109, EC 1.2.1.70). Catalysed by glutamyl-tRNA reductase: CJD39_01865.
3. (S)-4-Amino-5-oxopentanoate <=> 5-Aminolevulinate. 5-Aminolevulinate <=> (S)-4-Amino-5-oxopentanoate (R02272, EC 5.4.3.8). Catalysed by glutamate-1-semialdehyde 2,1-aminomutase: hemL (CJD39_10750).
4. 5-Aminolevulinate <=> Porphobilinogen. 2 5-Aminolevulinate <=> Porphobilinogen + 2 H2O (R00036, EC 4.2.1.24). Catalysed by porphobilinogen synthase: CJD39_07685.
5. Porphobilinogen <=> Hydroxymethylbilane. 4 Porphobilinogen + H2O <=> Hydroxymethylbilane + 4 Ammonia (R00084, EC 2.5.1.61). Catalysed by hydroxymethylbilane synthase: CJD39_01485.
6. Hydroxymethylbilane <=> Uroporphyrinogen III. Hydroxymethylbilane <=> Uroporphyrinogen III + H2O (R03165, EC 4.2.1.75). Catalysed by uroporphyrinogen-III synthase: CJD39_01490.
7. Uroporphyrinogen III <=> Coproporphyrinogen III. Uroporphyrinogen III <=> Coproporphyrinogen III + 4 CO2 (R03197, EC 4.1.1.37). Catalysed by uroporphyrinogen decarboxylase: CJD39_06490.
8. Coproporphyrinogen III <=> Protoporphyrinogen IX. Coproporphyrinogen III + 2 S-Adenosyl-L-methionine <=> Protoporphyrinogen IX + 2 CO2 + 2 L-Methionine + 2 5'-Deoxyadenosine (R06895, EC 1.3.98.3). Catalysed by oxygen-independent coproporphyrinogen III oxidase: hemN (CJD39_01820).
9. Protoporphyrinogen IX <=> Protoporphyrin. Protoporphyrinogen IX + 3 Quinone <=> Protoporphyrin + 3 Hydroquinone (R09489, EC 1.3.5.3). Catalysed by menaquinone-dependent protoporphyrinogen oxidase: CJD39_10560.
10. Protoporphyrin <=> Heme. Protoporphyrin + Fe2+ <=> Heme + 2 H+ (R00310, EC 4.98.1.1). Catalysed by protoporphyrin/coproporphyrin ferrochelatase: CJD39_10430.

Reaction sequence 10:
1. Chorismate <=> Isochorismate (R01717, EC 5.4.4.2). Catalysed by menaquinone-specific isochorismate synthase: CJD39_00555.
2. Isochorismate <=> 2-Succinyl-5-enolpyruvyl-6-hydroxy-3-cyclohexene-1-carboxylate. Isochorismate + 2-Oxoglutarate <=> 2-Succinyl-5-enolpyruvyl-6-hydroxy-3-cyclohexene-1-carboxylate + CO2 (R08165, EC 2.2.1.9). Catalysed by 2-succinyl-5-enolpyruvyl-6-hydroxy-3-cyclohexene-1-carboxylate synthase: CJD39_10745.
3. 2-Succinyl-5-enolpyruvyl-6-hydroxy-3-cyclohexene-1-carboxylate <=> (1R,6R)-6-Hydroxy-2-succinylcyclohexa-2,4-diene-1-carboxylate. 2-Succinyl-5-enolpyruvyl-6-hydroxy-3-cyclohexene-1-carboxylate <=> (1R,6R)-6-Hydroxy-2-succinylcyclohexa-2,4-diene-1-carboxylate + Pyruvate (R08166, EC 4.2.99.20). Catalysed by 2-succinyl-6-hydroxy-2,4-cyclohexadiene-1-carboxylate synthase: CJD39_10740.
4. (1R,6R)-6-Hydroxy-2-succinylcyclohexa-2,4-diene-1-carboxylate <=> 2-Succinylbenzoate. 2-Succinylbenzoate + H2O <=> (1R,6R)-6-Hydroxy-2-succinylcyclohexa-2,4-diene-1-carboxylate (R04031, EC 4.2.1.113). Catalysed by o-succinylbenzoate synthase: CJD39_01990.
5. 2-Succinylbenzoate <=> 2-Succinylbenzoyl-CoA. ATP + 2-Succinylbenzoate + CoA <=> AMP + Diphosphate + 2-Succinylbenzoyl-CoA (R04030, EC 6.2.1.26). Catalysed by o-succinylbenzoate---CoA ligase: CJD39_03970.
6. 2-Succinylbenzoyl-CoA <=> 1,4-Dihydroxy-2-naphthoyl-CoA. 2-Succinylbenzoyl-CoA <=> 1,4-Dihydroxy-2-naphthoyl-CoA + H2O (R07263, EC 4.1.3.36). Catalysed by naphthoate synthase: CJD39_10295.
7. 1,4-Dihydroxy-2-naphthoyl-CoA <=> 1,4-Dihydroxy-2-naphthoate. 1,4-Dihydroxy-2-naphthoyl-CoA + H2O <=> 1,4-Dihydroxy-2-naphthoate + CoA (R07262, EC 3.1.2.28). Catalysed by 1,4-dihydroxy-2-naphthoyl-CoA hydrolase: CJD39_08450.
8. 1,4-Dihydroxy-2-naphthoate + all-trans-Polyprenyl diphosphate <=> Demethylmenaquinol. all-trans-Polyprenyl diphosphate + 1,4-Dihydroxy-2-naphthoate <=> Demethylmenaquinol + Diphosphate + CO2 (R10757, EC 2.5.1.74). Catalysed by 1,4-dihydroxy-2-naphthoate polyprenyltransferase: CJD39_11215.
9. Demethylmenaquinol <=> Menaquinol. Demethylmenaquinol + S-Adenosyl-L-methionine <=> Menaquinol + S-Adenosyl-L-homocysteine (R09736, EC 2.1.1.163). Catalysed by demethylmenaquinone methyltransferase / 2-methoxy-6-polyprenyl-1,4-benzoquinol methylase: CJD39_10570.

Reaction sequence 11:
1. ADP <=> dADP. dADP + Thioredoxin disulfide + H2O <=> Thioredoxin + ADP (R02017, EC 1.17.4.1). Catalysed by ribonucleoside-diphosphate reductase alpha chain: CJD39_10845; ribonucleoside-diphosphate reductase beta chain: CJD39_10840.
2. dADP <=> dATP. ATP + dADP <=> ADP + dATP (R01137, EC 2.7.4.6). Catalysed by nucleoside-diphosphate kinase: CJD39_06685.
3. New starting compound: GDP <=> dGDP. dGDP + Thioredoxin disulfide + H2O <=> GDP + Thioredoxin (R02019, EC 1.17.4.1). Catalysed by ribonucleoside-diphosphate reductase alpha chain: CJD39_10845; ribonucleoside-diphosphate reductase beta chain: CJD39_10840.
4. dGDP <=> dGTP. ATP + dGDP <=> ADP + dGTP (R01857, EC 2.7.4.6). Catalysed by nucleoside-diphosphate kinase: CJD39_06685.
5. New starting compound: CDP <=> dCDP. dCDP + Thioredoxin disulfide + H2O <=> Thioredoxin + CDP (R02024, EC 1.17.4.1). Catalysed by ribonucleoside-diphosphate reductase alpha chain: CJD39_10845; ribonucleoside-diphosphate reductase beta chain: CJD39_10840.
6. dCDP <=> dCTP. ATP + dCDP <=> ADP + dCTP (R02326, EC 2.7.4.6). Catalysed by nucleoside-diphosphate kinase: CJD39_06685.
7. New starting compound: UDP <=> dUDP. dUDP + Thioredoxin disulfide + H2O <=> Thioredoxin + UDP (R02018, EC 1.17.4.1). Catalysed by ribonucleoside-diphosphate reductase alpha chain: CJD39_10845; ribonucleoside-diphosphate reductase beta chain: CJD39_10840.
8. dUDP <=> dUTP. ATP + dUDP <=> ADP + dUTP (R02331, EC 2.7.4.6). Catalysed by nucleoside-diphosphate kinase: CJD39_06685.

Reaction sequence 12:
1. Oxaloacetate <=> Phosphoenolpyruvate. ATP + Oxaloacetate <=> ADP + Phosphoenolpyruvate + CO2 (R00341, EC 4.1.1.49). Catalysed by phosphoenolpyruvate carboxykinase (ATP): pckA (CJD39_02450).
2. Phosphoenolpyruvate <=> 2-Phospho-D-glycerate. 2-Phospho-D-glycerate <=> Phosphoenolpyruvate + H2O (R00658, EC 4.2.1.11). Catalysed by enolase 1/2/3: eno (CJD39_06285).
3. 2-Phospho-D-glycerate <=> 3-Phospho-D-glycerate (R01518, EC 5.4.2.11). Catalysed by 2,3-bisphosphoglycerate-dependent phosphoglycerate mutase: CJD39_02110.
4. 3-Phospho-D-glycerate <=> 3-Phospho-D-glyceroyl phosphate. ATP + 3-Phospho-D-glycerate <=> ADP + 3-Phospho-D-glyceroyl phosphate (R01512, EC 2.7.2.3). Catalysed by phosphoglycerate kinase: pgk (CJD39_05885).
5. 3-Phospho-D-glyceroyl phosphate <=> D-Glyceraldehyde 3-phosphate. D-Glyceraldehyde 3-phosphate + Orthophosphate + NAD+ <=> 3-Phospho-D-glyceroyl phosphate + NADH + H+ (R01061, EC 1.2.1.12). Catalysed by glyceraldehyde 3-phosphate dehydrogenase (phosphorylating): CJD39_02090.
6. D-Glyceraldehyde 3-phosphate <=> Glycerone phosphate (R01015, EC 5.3.1.1). Catalysed by triosephosphate isomerase (TIM): CJD39_09665.
7. Glycerone phosphate + D-Glyceraldehyde 3-phosphate <=> D-Fructose 1,6-bisphosphate. D-Fructose 1,6-bisphosphate <=> Glycerone phosphate + D-Glyceraldehyde 3-phosphate (R01068, EC 4.1.2.13). Catalysed by fructose-bisphosphate aldolase, class II: CJD39_05880.
8. D-Fructose 1,6-bisphosphate <=> D-Fructose 6-phosphate. D-Fructose 1,6-bisphosphate + H2O <=> D-Fructose 6-phosphate + Orthophosphate (R00762, EC 3.1.3.11). Catalysed by fructose-1,6-bisphosphatase II: glpX (CJD39_03290); fructose-1,6-bisphosphatase I: CJD39_10865.

Reaction sequence 13 (genes listed for only part of it):
1. Chorismate <=> 4-Hydroxybenzoate. 4-Hydroxybenzoate + Pyruvate <=> Chorismate (R01302, EC 4.1.3.40). Catalysed by chorismate lyase: CJD39_10065.
2. 4-Hydroxybenzoate + all-trans-Polyprenyl diphosphate <=> 4-Hydroxy-3-polyprenylbenzoate. all-trans-Polyprenyl diphosphate + 4-Hydroxybenzoate <=> 4-Hydroxy-3-polyprenylbenzoate + Diphosphate (R05000, EC 2.5.1.39). Catalysed by 4-hydroxybenzoate polyprenyltransferase: ubiA (CJD39_04605).
3. 4-Hydroxy-3-polyprenylbenzoate <=> 2-Polyprenylphenol. 2-Polyprenylphenol + CO2 <=> 4-Hydroxy-3-polyprenylbenzoate (R04985, EC 4.1.1.98). Catalysed by 4-hydroxy-3-polyprenylbenzoate decarboxylase: CJD39_07025; flavin prenyltransferase: CJD39_04280.
4. 2-Polyprenylphenol <=> 2-Polyprenyl-6-hydroxyphenol. 2-Polyprenylphenol + NADPH + H+ + Oxygen <=> 2-Polyprenyl-6-hydroxyphenol + NADP+ + H2O (R08768, EC 1.14.13.240). Catalysed by 2-polyprenylphenol 6-hydroxylase: CJD39_01800.
5. 2-Polyprenyl-6-hydroxyphenol <=> 2-Polyprenyl-6-methoxyphenol. 2-Polyprenyl-6-hydroxyphenol + S-Adenosyl-L-methionine <=> 2-Polyprenyl-6-methoxyphenol + S-Adenosyl-L-homocysteine (R08769, EC 2.1.1.222). Catalysed by 2-polyprenyl-6-hydroxyphenyl methylase / 3-demethylubiquinone-9 3-methyltransferase: CJD39_02205.
6. 2-Polyprenyl-6-methoxyphenol <=> 2-Methoxy-6-all-trans-polyprenyl-1,4-benzoquinol. Reaction R12658.
7. 2-Methoxy-6-all-trans-polyprenyl-1,4-benzoquinol <=> 5-Methoxy-2-methyl-3-(all-trans-polyprenyl)benzene-1,4-diol. S-Adenosyl-L-methionine + 2-Methoxy-6-all-trans-polyprenyl-1,4-benzoquinol <=> S-Adenosyl-L-homocysteine + 5-Methoxy-2-methyl-3-(all-trans-polyprenyl)benzene-1,4-diol (R09737, EC 2.1.1.201). Catalysed by demethylmenaquinone methyltransferase / 2-methoxy-6-polyprenyl-1,4-benzoquinol methylase: CJD39_10570.
8. 5-Methoxy-2-methyl-3-(all-trans-polyprenyl)benzene-1,4-diol <=> 3-Demethylubiquinol. 5-Methoxy-2-methyl-3-(all-trans-polyprenyl)benzene-1,4-diol + Reduced acceptor + Oxygen <=> 3-Demethylubiquinol + Acceptor + H2O (R12067, EC 1.14.99.60). Catalysed by 3-demethoxyubiquinol 3-hydroxylase: ubiF (CJD39_09810).
9. 3-Demethylubiquinol <=> Ubiquinol. S-Adenosyl-L-methionine + 3-Demethylubiquinol <=> S-Adenosyl-L-homocysteine + Ubiquinol (R12657, EC 2.1.1.64). Catalysed by 2-polyprenyl-6-hydroxyphenyl methylase / 3-demethylubiquinone-9 3-methyltransferase: CJD39_02205.

Reaction sequence 14:
1. GTP <=> Formamidopyrimidine nucleoside triphosphate. Reaction R00428 (CJD39_05460), as in step 1 of reaction sequence 2.
2. Formamidopyrimidine nucleoside triphosphate <=> 2,5-Diaminopyrimidine nucleoside triphosphate. Reaction R05046 (CJD39_05460), as in step 2 of reaction sequence 2.
3. 2,5-Diaminopyrimidine nucleoside triphosphate <=> 2,5-Diamino-6-(5'-triphosphoryl-3',4'-trihydroxy-2'-oxopentyl)-amino-4-oxopyrimidine. Reaction R05048 (CJD39_05460), as in step 3 of reaction sequence 2.
4. 2,5-Diamino-6-(5'-triphosphoryl-3',4'-trihydroxy-2'-oxopentyl)-amino-4-oxopyrimidine <=> 7,8-Dihydroneopterin 3'-triphosphate. Reaction R04639 (CJD39_05460), as in step 4 of reaction sequence 2.
5. 7,8-Dihydroneopterin 3'-triphosphate <=> 6-Carboxy-5,6,7,8-tetrahydropterin. 7,8-Dihydroneopterin 3'-triphosphate + H2O <=> 6-Carboxy-5,6,7,8-tetrahydropterin + Acetaldehyde + Triphosphate (R09959, EC 4.1.2.50). Catalysed by 6-pyruvoyltetrahydropterin/6-carboxytetrahydropterin synthase: queD (CJD39_05835).
6. 6-Carboxy-5,6,7,8-tetrahydropterin <=> 7-Carboxy-7-carbaguanine. 6-Carboxy-5,6,7,8-tetrahydropterin <=> 7-Carboxy-7-carbaguanine + Ammonia (R10002, EC 4.3.99.3). Catalysed by 7-carboxy-7-deazaguanine synthase: CJD39_05845.
7. 7-Carboxy-7-carbaguanine <=> 7-Cyano-7-carbaguanine. 2 ATP + Ammonia + 7-Carboxy-7-carbaguanine <=> 2 AMP + 2 Diphosphate + 7-Cyano-7-carbaguanine (R09978, EC 6.3.4.20). Catalysed by 7-cyano-7-deazaguanine synthase: queC (CJD39_05830).
8. 7-Cyano-7-carbaguanine <=> 7-Aminomethyl-7-carbaguanine. 7-Aminomethyl-7-carbaguanine + 2 NADP+ <=> 7-Cyano-7-carbaguanine + 2 NADPH + 2 H+ (R07605, EC 1.7.1.13). Catalysed by 7-cyano-7-deazaguanine reductase: CJD39_02270.

Reaction sequence 15:
1. Phosphoenolpyruvate + D-Erythrose 4-phosphate <=> 2-Dehydro-3-deoxy-D-arabino-heptonate 7-phosphate. Phosphoenolpyruvate + D-Erythrose 4-phosphate + H2O <=> 2-Dehydro-3-deoxy-D-arabino-heptonate 7-phosphate + Orthophosphate (R01826, EC 2.5.1.54). Catalysed by 3-deoxy-7-phosphoheptulonate synthase: CJD39_04235, CJD39_04640.
2. 2-Dehydro-3-deoxy-D-arabino-heptonate 7-phosphate <=> 3-Dehydroquinate. 2-Dehydro-3-deoxy-D-arabino-heptonate 7-phosphate <=> 3-Dehydroquinate + Orthophosphate (R03083, EC 4.2.3.4). Catalysed by 3-dehydroquinate synthase: CJD39_06095.
3. 3-Dehydroquinate <=> 3-Dehydroshikimate. 3-Dehydroquinate <=> 3-Dehydroshikimate + H2O (R03084, EC 4.2.1.10). Catalysed by 3-dehydroquinate dehydratase II: aroQ (CJD39_10450).
4. 3-Dehydroshikimate <=> Shikimate. Shikimate + NADP+ <=> 3-Dehydroshikimate + NADPH + H+ (R02413, EC 1.1.1.25). Catalysed by shikimate dehydrogenase: CJD39_06950, CJD39_09610.
5. Shikimate <=> Shikimate 3-phosphate. ATP + Shikimate <=> ADP + Shikimate 3-phosphate (R02412, EC 2.7.1.71). Catalysed by shikimate kinase: CJD39_06100.
6. Shikimate 3-phosphate <=> 5-O-(1-Carboxyvinyl)-3-phosphoshikimate. Phosphoenolpyruvate + Shikimate 3-phosphate <=> Orthophosphate + 5-O-(1-Carboxyvinyl)-3-phosphoshikimate (R03460, EC 2.5.1.19). Catalysed by 3-phosphoshikimate 1-carboxyvinyltransferase: aroA (CJD39_03255).
7. 5-O-(1-Carboxyvinyl)-3-phosphoshikimate <=> Chorismate. 5-O-(1-Carboxyvinyl)-3-phosphoshikimate <=> Chorismate + Orthophosphate (R01714, EC 4.2.3.5). Catalysed by chorismate synthase: CJD39_03960.

Reaction sequence 16:
1. D-Fructose 6-phosphate <=> D-Glucosamine 6-phosphate. L-Glutamine + D-Fructose 6-phosphate <=> L-Glutamate + D-Glucosamine 6-phosphate (R00768, EC 2.6.1.16). Catalysed by glutamine---fructose-6-phosphate transaminase (isomerizing): glmS (CJD39_07690).
2. D-Glucosamine 6-phosphate <=> alpha-D-Glucosamine 1-phosphate. alpha-D-Glucosamine 1-phosphate <=> D-Glucosamine 6-phosphate (R02060, EC 5.4.2.10). Catalysed by phosphoglucosamine mutase: CJD39_11185.
3. alpha-D-Glucosamine 1-phosphate <=> N-Acetyl-alpha-D-glucosamine 1-phosphate. Acetyl-CoA + alpha-D-Glucosamine 1-phosphate <=> CoA + N-Acetyl-alpha-D-glucosamine 1-phosphate (R05332, EC 2.3.1.157). Catalysed by bifunctional UDP-N-acetylglucosamine pyrophosphorylase / glucosamine-1-phosphate N-acetyltransferase: glmU (CJD39_04215).
4. N-Acetyl-alpha-D-glucosamine 1-phosphate <=> UDP-N-acetyl-alpha-D-glucosamine. UTP + N-Acetyl-alpha-D-glucosamine 1-phosphate <=> Diphosphate + UDP-N-acetyl-alpha-D-glucosamine (R00416, EC 2.7.7.23). Catalysed by bifunctional UDP-N-acetylglucosamine pyrophosphorylase / glucosamine-1-phosphate N-acetyltransferase: glmU.
5. UDP-N-acetyl-alpha-D-glucosamine <=> UDP-N-acetyl-3-(1-carboxyvinyl)-D-glucosamine. Phosphoenolpyruvate + UDP-N-acetyl-alpha-D-glucosamine <=> UDP-N-acetyl-3-(1-carboxyvinyl)-D-glucosamine + Orthophosphate (R00660, EC 2.5.1.7). Catalysed by UDP-N-acetylglucosamine 1-carboxyvinyltransferase: murA (CJD39_11170).
6. UDP-N-acetyl-3-(1-carboxyvinyl)-D-glucosamine <=> UDP-N-acetylmuramate. UDP-N-acetylmuramate + NAD+ <=> UDP-N-acetyl-3-(1-carboxyvinyl)-D-glucosamine + NADH + H+ (R03191, EC 1.3.1.98). Catalysed by UDP-N-acetylmuramate dehydrogenase: murB (CJD39_10675). Alternatively: UDP-N-acetylmuramate + NADP+ <=> UDP-N-acetyl-3-(1-carboxyvinyl)-D-glucosamine + NADPH + H+ (R03192, EC 1.3.1.98). Catalysed by UDP-N-acetylmuramate dehydrogenase: murB.

Reaction sequence 17:
1. Chorismate <=> Anthranilate. Chorismate + Ammonia <=> Anthranilate + Pyruvate + H2O (R00985, EC 4.1.3.27). Catalysed by anthranilate synthase component I: CJD39_07085; anthranilate synthase component II: CJD39_07080. Alternatively: Chorismate + L-Glutamine <=> Anthranilate + Pyruvate + L-Glutamate (R00986, EC 4.1.3.27). Catalysed by anthranilate synthase component I: CJD39_07085; anthranilate synthase component II: CJD39_07080.
2. Anthranilate <=> N-(5-Phospho-D-ribosyl)anthranilate. N-(5-Phospho-D-ribosyl)anthranilate + Diphosphate <=> Anthranilate + 5-Phospho-alpha-D-ribose 1-diphosphate (R01073, EC 2.4.2.18). Catalysed by anthranilate phosphoribosyltransferase: trpD (CJD39_07075).
3. N-(5-Phospho-D-ribosyl)anthranilate <=> 1-(2-Carboxyphenylamino)-1-deoxy-D-ribulose 5-phosphate (R03509, EC 5.3.1.24). Catalysed by indole-3-glycerol phosphate synthase / phosphoribosylanthranilate isomerase: CJD39_05495.
4. 1-(2-Carboxyphenylamino)-1-deoxy-D-ribulose 5-phosphate <=> Indoleglycerol phosphate. 1-(2-Carboxyphenylamino)-1-deoxy-D-ribulose 5-phosphate <=> Indoleglycerol phosphate + CO2 + H2O (R03508, EC 4.1.1.48). Catalysed by indole-3-glycerol phosphate synthase / phosphoribosylanthranilate isomerase: CJD39_05495.
5. Indoleglycerol phosphate <=> L-Tryptophan. L-Serine + Indoleglycerol phosphate <=> L-Tryptophan + D-Glyceraldehyde 3-phosphate + H2O (R02722, EC 4.2.1.20). Catalysed by tryptophan synthase alpha chain: CJD39_05410; tryptophan synthase beta chain: trpB (CJD39_05415).

Reaction sequence 18:
1. L-Glutamate <=> N-Acetyl-L-glutamate. Acetyl-CoA + L-Glutamate <=> CoA + N-Acetyl-L-glutamate (R00259, EC 2.3.1.1). Catalysed by glutamate N-acetyltransferase / amino-acid N-acetyltransferase: CJD39_03245.
2. N-Acetyl-L-glutamate <=> N-Acetyl-L-glutamate 5-phosphate. ATP + N-Acetyl-L-glutamate <=> ADP + N-Acetyl-L-glutamate 5-phosphate (R02649, EC 2.7.2.8). Catalysed by acetylglutamate kinase: argB (CJD39_03240).
3. N-Acetyl-L-glutamate 5-phosphate <=> N-Acetyl-L-glutamate 5-semialdehyde. N-Acetyl-L-glutamate 5-semialdehyde + Orthophosphate + NADP+ <=> N-Acetyl-L-glutamate 5-phosphate + NADPH + H+ (R03443, EC 1.2.1.38). Catalysed by N-acetyl-gamma-glutamyl-phosphate reductase: argC (CJD39_03250).
4. N-Acetyl-L-glutamate 5-semialdehyde <=> N-Acetylornithine. N-Acetylornithine + 2-Oxoglutarate <=> N-Acetyl-L-glutamate 5-semialdehyde + L-Glutamate (R02283, EC 2.6.1.11). Catalysed by acetylornithine/N-succinyldiaminopimelate aminotransferase: CJD39_03235.
5. N-Acetylornithine <=> L-Ornithine. N-Acetylornithine + H2O <=> Acetate + L-Ornithine (R00669, EC 3.5.1.16). Catalysed by acetylornithine deacetylase: CJD39_02070. Alternatively: N-Acetylornithine + L-Glutamate <=> L-Ornithine + N-Acetyl-L-glutamate (R02282, EC 2.3.1.35). Catalysed by glutamate N-acetyltransferase / amino-acid N-acetyltransferase: CJD39_03245.

Reaction sequence 19:
1. UDP <=> dUDP. Reaction R02018 (CJD39_10845, CJD39_10840), as in step 7 of reaction sequence 11.
2. dUDP <=> dUTP. Reaction R02331 (CJD39_06685), as in step 8 of reaction sequence 11.
3. dUTP <=> dUMP. dUTP + H2O <=> dUMP + Diphosphate (R02100, EC 3.6.1.23). Catalysed by dUTP diphosphatase: CJD39_10340.
4. dUMP <=> dTMP. dUMP + 5,10-Methylenetetrahydrofolate <=> Dihydrofolate + dTMP (R02101, EC 2.1.1.45). Catalysed by thymidylate synthase: CJD39_05750.
5. dTMP <=> dTDP. ATP + dTMP <=> ADP + dTDP (R02094, EC 2.7.4.9). Catalysed by dTMP kinase: CJD39_09690.
6. dTDP <=> dTTP. ATP + dTDP <=> ADP + dTTP (R02093, EC 2.7.4.6). Catalysed by nucleoside-diphosphate kinase: CJD39_06685.

Reaction sequence 20:
1. IMP <=> Xanthosine 5'-phosphate. IMP + NAD+ + H2O <=> Xanthosine 5'-phosphate + NADH + H+ (R01130, EC 1.1.1.205). Catalysed by IMP dehydrogenase: CJD39_03210.
2. Xanthosine 5'-phosphate <=> GMP. ATP + Xanthosine 5'-phosphate + Ammonia <=> AMP + Diphosphate + GMP (R01230, EC 6.3.5.2). Catalysed by GMP synthase (glutamine-hydrolysing): CJD39_03190. Alternatively: ATP + Xanthosine 5'-phosphate + L-Glutamine + H2O <=> AMP + Diphosphate + GMP + L-Glutamate (R01231, EC 6.3.5.2). Catalysed by GMP synthase (glutamine-hydrolysing): CJD39_03190.
3. GMP <=> GDP. ATP + GMP <=> ADP + GDP (R00332, EC 2.7.4.8). Catalysed by guanylate kinase: CJD39_01105.
4. GDP <=> GTP. ATP + GDP <=> ADP + GTP (R00330, EC 2.7.4.6). Catalysed by nucleoside-diphosphate kinase: CJD39_06685.

Reaction sequence 21:
1. UMP <=> UDP. ATP + UMP <=> ADP + UDP (R00158, EC 2.7.4.22). Catalysed by uridylate kinase: CJD39_02280.
2. UDP <=> UTP. ATP + UDP <=> ADP + UTP (R00156, EC 2.7.4.6). Catalysed by nucleoside-diphosphate kinase: CJD39_06685.
3. UTP <=> CTP. ATP + UTP + Ammonia <=> ADP + Orthophosphate + CTP (R00571, EC 6.3.4.2). Catalysed by CTP synthase: pyrG (CJD39_06065). Alternatively: ATP + UTP + L-Glutamine + H2O <=> ADP + Orthophosphate + CTP + L-Glutamate (R00573, EC 6.3.4.2). Catalysed by CTP synthase: pyrG.
4. CTP <=> CDP. ATP + CDP <=> ADP + CTP (R00570, EC 2.7.4.6). Catalysed by nucleoside-diphosphate kinase: CJD39_06685.

Reaction sequence 22:
1. Sedoheptulose 7-phosphate <=> D-glycero-beta-D-manno-Heptose 7-phosphate (R05645, EC 5.3.1.28). Catalysed by D-sedoheptulose 7-phosphate isomerase: gmhA (CJD39_04100).
2. D-glycero-beta-D-manno-Heptose 7-phosphate <=> D-glycero-beta-D-manno-Heptose 1,7-bisphosphate. ATP + D-glycero-beta-D-manno-Heptose 7-phosphate <=> ADP + D-glycero-beta-D-manno-Heptose 1,7-bisphosphate (R05646, EC 2.7.1.167). Catalysed by D-beta-D-heptose 7-phosphate kinase / D-beta-D-heptose 1-phosphate adenosyltransferase: CJD39_01950.
3. D-glycero-beta-D-manno-Heptose 1,7-bisphosphate <=> D-glycero-beta-D-manno-Heptose 1-phosphate. D-glycero-beta-D-manno-Heptose 1,7-bisphosphate + H2O <=> D-glycero-beta-D-manno-Heptose 1-phosphate + Orthophosphate (R05647, EC 3.1.3.82). Catalysed by D-glycero-D-manno-heptose 1,7-bisphosphate phosphatase: CJD39_02255.
4. D-glycero-beta-D-manno-Heptose 1-phosphate <=> ADP-D-glycero-beta-D-manno-heptose. ATP + D-glycero-beta-D-manno-Heptose 1-phosphate <=> Diphosphate + ADP-D-glycero-beta-D-manno-heptose (R05644, EC 2.7.7.70). Catalysed by D-beta-D-heptose 7-phosphate kinase / D-beta-D-heptose 1-phosphate adenosyltransferase: CJD39_01950.
5. ADP-D-glycero-beta-D-manno-heptose <=> ADP-L-glycero-beta-D-manno-heptose (R05176, EC 5.1.3.20). Catalysed by ADP-L-glycero-D-manno-heptose 6-epimerase: CJD39_09395.

Reaction sequence 23:
1. 2-Oxoglutarate + Enzyme N6-(lipoyl)lysine => [Dihydrolipoyllysine-residue succinyltransferase] S-succinyldihydrolipoyllysine. 2-Oxoglutarate + Thiamin diphosphate <=> 3-Carboxy-1-hydroxypropyl-ThPP + CO2 (R00621, EC 1.2.4.2). Catalysed by 2-oxoglutarate dehydrogenase E1 component: sucA (CJD39_02670). Then: 3-Carboxy-1-hydroxypropyl-ThPP + Enzyme N6-(lipoyl)lysine <=> [Dihydrolipoyllysine-residue succinyltransferase] S-succinyldihydrolipoyllysine + Thiamin diphosphate (R03316, EC 1.2.4.2). Catalysed by 2-oxoglutarate dehydrogenase E1 component: sucA. Alternatively: 2-Oxoglutarate + Enzyme N6-(lipoyl)lysine <=> [Dihydrolipoyllysine-residue succinyltransferase] S-succinyldihydrolipoyllysine + CO2 (R01700, EC 1.2.4.2). Catalysed by 2-oxoglutarate dehydrogenase E1 component: sucA.
2. [Dihydrolipoyllysine-residue succinyltransferase] S-succinyldihydrolipoyllysine => Succinyl-CoA + Enzyme N6-(dihydrolipoyl)lysine. Succinyl-CoA + Enzyme N6-(dihydrolipoyl)lysine <=> CoA + [Dihydrolipoyllysine-residue succinyltransferase] S-succinyldihydrolipoyllysine (R02570, EC 2.3.1.61). Catalysed by 2-oxoglutarate dehydrogenase E2 component (dihydrolipoamide succinyltransferase): CJD39_02665.
3. Enzyme N6-(dihydrolipoyl)lysine <=> Enzyme N6-(lipoyl)lysine. Enzyme N6-(dihydrolipoyl)lysine + NAD+ <=> Enzyme N6-(lipoyl)lysine + NADH + H+ (R07618, EC 1.8.1.4). Catalysed by dihydrolipoyl dehydrogenase: lpdA (CJD39_03390).
4. Succinyl-CoA <=> Succinate. ATP + Succinate + CoA <=> ADP + Orthophosphate + Succinyl-CoA (R00405, EC 6.2.1.5). Catalysed by succinyl-CoA synthetase alpha subunit: CJD39_02655; succinyl-CoA synthetase beta subunit: CJD39_02660.
5. Succinate <=> Fumarate. Quinone + Succinate <=> Hydroquinone + Fumarate (R02164, EC 1.3.5.1). Catalysed by succinate dehydrogenase flavoprotein subunit: CJD39_07785; succinate dehydrogenase iron-sulfur subunit: CJD39_07780; succinate dehydrogenase subunit C: CJD39_07775; succinate dehydrogenase subunit D: CJD39_07770.
6. Fumarate <=> (S)-Malate. (S)-Malate <=> Fumarate + H2O (R01082, EC 4.2.1.2). Catalysed by fumarate hydratase, class II: fumC (CJD39_09430).
7. (S)-Malate <=> Oxaloacetate. (S)-Malate + NAD+ <=> Oxaloacetate + NADH + H+ (R00342, EC 1.1.1.37). Catalysed by malate dehydrogenase: CJD39_06015.

Reaction sequence 24:
1. Pantothenate <=> D-4'-Phosphopantothenate. ATP + Pantothenate <=> ADP + D-4'-Phosphopantothenate (R03018, EC 2.7.1.33). Catalysed by type I pantothenate kinase: CJD39_08210.
2. D-4'-Phosphopantothenate <=> (R)-4'-Phosphopantothenoyl-L-cysteine. CTP + D-4'-Phosphopantothenate + L-Cysteine <=> CMP + Diphosphate + (R)-4'-Phosphopantothenoyl-L-cysteine (R04231, EC 6.3.2.5). Catalysed by phosphopantothenoylcysteine decarboxylase / phosphopantothenate---cysteine ligase: coaBC (CJD39_10350).
3. (R)-4'-Phosphopantothenoyl-L-cysteine <=> Pantetheine 4'-phosphate. (R)-4'-Phosphopantothenoyl-L-cysteine <=> Pantetheine 4'-phosphate + CO2 (R03269, EC 4.1.1.36). Catalysed by phosphopantothenoylcysteine decarboxylase / phosphopantothenate---cysteine ligase: coaBC.
4. Pantetheine 4'-phosphate <=> Dephospho-CoA. ATP + Pantetheine 4'-phosphate <=> Diphosphate + Dephospho-CoA (R03035, EC 2.7.7.3). Catalysed by pantetheine-phosphate adenylyltransferase: CJD39_00935.
5. Dephospho-CoA <=> CoA. ATP + Dephospho-CoA <=> ADP + CoA (R00130, EC 2.7.1.24). Catalysed by dephospho-CoA kinase: CJD39_01700.

Reaction sequence 25:
1. GTP <=> (8S)-3',8-Cyclo-7,8-dihydroguanosine 5'-triphosphate. GTP + S-Adenosyl-L-methionine + Reduced acceptor <=> (8S)-3',8-Cyclo-7,8-dihydroguanosine 5'-triphosphate + 5'-Deoxyadenosine + L-Methionine + Acceptor (R09394, EC 4.1.99.22). Catalysed by GTP 3',8-cyclase: CJD39_03605.
2. (8S)-3',8-Cyclo-7,8-dihydroguanosine 5'-triphosphate <=> Precursor Z. (8S)-3',8-Cyclo-7,8-dihydroguanosine 5'-triphosphate + H2O <=> Precursor Z + Diphosphate (R11372, EC 4.6.1.17). Catalysed by cyclic pyranopterin monophosphate synthase: moaC (CJD39_03610).
3. Precursor Z <=> Molybdopterin. Precursor Z + 2 Thiocarboxy-[sulfur-carrier protein] <=> Molybdopterin + 2 Sulfur-carrier protein (R09395, EC 2.8.1.12). Catalysed by molybdopterin synthase catalytic subunit: CJD39_03620.
4. Molybdopterin <=> Adenylated molybdopterin. ATP + Molybdopterin <=> Diphosphate + Adenylated molybdopterin (R09726, EC 2.7.7.75). Catalysed by molybdopterin adenylyltransferase: CJD39_08550.
5. Adenylated molybdopterin <=> Molybdoenzyme molybdenum cofactor. Adenylated molybdopterin + Molybdate <=> Molybdoenzyme molybdenum cofactor + AMP + H2O (R09735, EC 2.10.1.1). Catalysed by molybdopterin molybdotransferase: CJD39_01975.

Reaction sequence 26:
1. IMP <=> N6-(1,2-Dicarboxyethyl)-AMP. GTP + IMP + L-Aspartate <=> GDP + Orthophosphate + N6-(1,2-Dicarboxyethyl)-AMP (R01135, EC 6.3.4.4). Catalysed by adenylosuccinate synthase: purA (CJD39_00615).
2. N6-(1,2-Dicarboxyethyl)-AMP <=> AMP. N6-(1,2-Dicarboxyethyl)-AMP <=> Fumarate + AMP (R01083, EC 4.3.2.2). Catalysed by adenylosuccinate lyase: CJD39_04615.
3. AMP <=> ADP. ATP + AMP <=> 2 ADP (R00127, EC 2.7.4.3). Catalysed by adenylate kinase: CJD39_06240.
4. ADP <=> ATP. ATP + NDP <=> ADP + Nucleoside triphosphate (R00331, EC 2.7.4.6). Catalysed by nucleoside-diphosphate kinase: CJD39_06685.

Reaction sequence 27:
1. D-Ribulose 5-phosphate <=> D-Arabinose 5-phosphate. D-Arabinose 5-phosphate <=> D-Ribulose 5-phosphate (R01530, EC 5.3.1.13). Catalysed by arabinose-5-phosphate isomerase: CJD39_06705.
2. D-Arabinose 5-phosphate <=> 3-Deoxy-D-manno-octulosonate 8-phosphate. 3-Deoxy-D-manno-octulosonate 8-phosphate + Orthophosphate <=> Phosphoenolpyruvate + D-Arabinose 5-phosphate + H2O (R03254, EC 2.5.1.55). Catalysed by 2-dehydro-3-deoxyphosphooctonate aldolase (KDO 8-P synthase): CJD39_06460.
3. 3-Deoxy-D-manno-octulosonate 8-phosphate <=> 3-Deoxy-D-manno-octulosonate. 3-Deoxy-D-manno-octulosonate 8-phosphate + H2O <=> 3-Deoxy-D-manno-octulosonate + Orthophosphate (R03350, EC 3.1.3.45). Catalysed by 3-deoxy-D-manno-octulosonate 8-phosphate phosphatase (KDO 8-P phosphatase): CJD39_06540.

Name of this pathway: Metabolic pathways - Glaesserella sp. 15-184
KEGG pathway gle01100
